A KEGG organism pathway
Organism: Klebsiella aerogenes EA1509E (Prokaryotes > Bacteria > Enterobacteria > Klebsiella)
Genes are placed on KEGG's reference pathway by orthology. The organism may not use every step.

Genes
- CCG30790: flagellar basal body P-ring formation protein FlgA [K02386]
- CCG30789: flagellar basal-body rod protein FlgB [K02387]
- CCG30788: flagellar basal-body rod protein FlgC [K02388]
- CCG30787: flagellar basal-body rod modification protein FlgD [K02389]
- CCG30786: flagellar hook protein FlgE [K02390]
- CCG30785: flagellar basal-body rod protein FlgF [K02391]
- CCG30784: flagellar basal-body rod protein FlgG [K02392]
- CCG30783: flagellar L-ring protein FlgH [K02393]
- CCG30782: flagellar P-ring protein FlgI [K02394]
- CCG30781: peptidoglycan hydrolase FlgJ [K02395]
- CCG30780: flagellar hook-associated protein 1 [K02396]
- CCG30779: flagellar hook-associated protein 3 FlgL [K02397]
- CCG30791: negative regulator of flagellin synthesis FlgM [K02398]
- CCG30792: flagellar biosynthesis protein FlgN [K02399]
- CCG30794: flagellar biosynthesis protein FlhA [K02400]
- CCG30795: flagellar biosynthesis protein FlhB [K02401]
- CCG30807: flagellar transcriptional activator FlhD [K02403]
- CCG30739: RNA polymerase sigma factor FliA [K02405]
- CCG30740: flagellin [K02406]
- CCG30742: flagellar hook-associated protein 2 [K02407]
- CCG30749: flagellar hook-basal body complex protein FliE [K02408]
- CCG30750: flagellar M-ring protein FliF [K02409]
- CCG30751: flagellar motor switch protein FliG [K02410]
- CCG30752: flagellar assembly protein FliH [K02411]
- CCG30753: Flagellum-specific ATP synthase FliI [K02412; EC 7.4.2.8]
- CCG30754: flagellar protein FliJ [K02413]
- CCG30755: flagellar hook-length control protein FliK [K02414]
- CCG30756: flagellar protein FliL [K02415]
- CCG30757: flagellar motor switch protein FliM [K02416]
- CCG30758: flagellar motor switch protein FliN [K02417]
- CCG30759: flagellar protein FliO/FliZ [K02418]
- CCG30760: flagellar biosynthesis protein FliP [K02419]
- CCG30761: flagellar biosynthesis protein FliQ [K02420]
- CCG30762: flagellar biosynthesis protein FliR [K02421]
- CCG30743: flagellar secretion chaperone FliS [K02422]
- CCG30744: flagellar protein FliT [K02423]
- CCG29343: Cystine ABC transporter, periplasmic cystine-binding protein FliY [K02424]
- CCG30805: Flagellar motor rotation protein MotA [K02556]
- CCG30804: Flagellar motor rotation protein MotB [K02557]
- CCG33248: RNA polymerase primary sigma factor [K03086]
- CCG33101: RNA polymerase sigma-54 factor [K03092]
- CCG30793: flagellar protein FlhE [K03516]

Name of this pathway: Flagellar assembly - Klebsiella aerogenes EA1509E
KEGG pathway ear02040
Class: Cellular Processes > Cell motility
